A KEGG organism pathway
Organism: Listeria monocytogenes La111 (serotype 1/2a) (Prokaryotes > Bacteria > Bacilli > Listeria)
Projected from a reference pathway through KEGG orthologs, so not all of it need apply to this organism.

Reaction sequence 1:
(1) D-Glucose 1-phosphate => dTDP-glucose. dTTP + D-Glucose 1-phosphate <=> Diphosphate + dTDP-glucose (R02328, EC 2.7.7.24). Catalysed by glucose-1-phosphate thymidylyltransferase: BN418_1299.
(2) dTDP-glucose => dTDP-4-oxo-6-deoxy-D-glucose. dTDP-glucose <=> dTDP-4-oxo-6-deoxy-D-glucose + H2O (R06513, EC 4.2.1.46). Catalysed by dTDP-glucose 4,6-dehydratase: BN418_1301.
(3) dTDP-4-oxo-6-deoxy-D-glucose <=> dTDP-4-dehydro-beta-L-rhamnose (R06514, EC 5.1.3.13). Catalysed by dTDP-4-dehydrorhamnose 3,5-epimerase: BN418_1300.
(4) dTDP-4-dehydro-beta-L-rhamnose => dTDP-L-rhamnose. dTDP-L-rhamnose + NADP+ <=> dTDP-4-dehydro-beta-L-rhamnose + NADPH + H+ (R02777, EC 1.1.1.133). Catalysed by dTDP-4-dehydrorhamnose reductase: BN418_1302.

Further reactions:
  D-Glucose 1-phosphate <=> UDP-glucose. UTP + D-Glucose 1-phosphate <=> Diphosphate + UDP-glucose (R00289, EC 2.7.7.9). Catalysed by UTP--glucose-1-phosphate uridylyltransferase: BN418_1296.
  N-Acetyl-alpha-D-glucosamine 1-phosphate => UDP-N-acetyl-alpha-D-glucosamine. UTP + N-Acetyl-alpha-D-glucosamine 1-phosphate <=> Diphosphate + UDP-N-acetyl-alpha-D-glucosamine (R00416, EC 2.7.7.23). Catalysed by bifunctional UDP-N-acetylglucosamine pyrophosphorylase / glucosamine-1-phosphate N-acetyltransferase: BN418_0208.

The pathway described above: O-Antigen nucleotide sugar biosynthesis - Listeria monocytogenes La111 (serotype 1/2a)
KEGG pathway lmoe00541
Class: Metabolism > Glycan biosynthesis and metabolism

Modules complete in this genome:
  dTDP-L-Rha biosynthesis, Glc-1P => dTDP-L-Rha (M00793)
